AGORA2 Klebsiella pneumoniae G5 2: Fluorobenzoate degradation
Organism: Klebsiella pneumoniae G5 2
10 reactions and 4 genes.
Reactions are grouped by the subsystem they have in other AGORA2 strains.

1. 2-fluorobenzoate,NADH:oxygen oxidoreductase (1,2-hydroxylating) (2FBZOR)
   2-Fluorobenzoate + H+ + NADH + O2 → 2-Fluorocyclohexadiene-cis,cis-1,2-diol-1-carboxylate + NAD+  (cytoplasm)
   Genes: WP_004151769.1

2. 2-fluorobenzoate,NADH:oxygen oxidoreductase (1,2-hydroxylating) (2FBZTOR)
   2-Fluorobenzoate + H+ + NADH + O2 → 6-Fluorocyclohexadiene-cis,cis-1,2-diol-1-carboxylate + NAD+  (cytoplasm)
   Genes: WP_004151769.1

3. 3-fluorobenzoate,NADH:oxygen oxidoreductase (1,2-hydroxylating) (3FBZOR)
   3-Fluorobenzoate + H+ + NADH + O2 → 3-Fluorocyclohexadiene-cis,cis-1,2-diol-1-carboxylate + NAD+  (cytoplasm)
   Genes: WP_004151769.1

4. 3-fluorocyclohexadiene-cis,cis-1,2-diol-1-carboxylate:NAD+oxidoreductase (decarboxylating) (3FCHDCOR)
   3-Fluorocyclohexadiene-cis,cis-1,2-diol-1-carboxylate + NAD+ → 3-Fluorocatechol + CO2 + NADH  (cytoplasm)
   Genes: WP_014907940.1

5. 3-fluorocatechol:oxygen 1,2-oxidoreductase (3FCHLOR)
   3-Fluorocatechol + O2 ⇌ 2-Fluoro-cis,cis-muconate + 2 H+  (cytoplasm)
   Genes: K689_RS0102715 or WP_021440206.1

6. 3-fluorobenzoate,NADH:oxygen oxidoreductase (1,2-hydroxylating) (3FBZTOR)
   3-Fluorobenzoate + H+ + NADH + O2 → 5-Fluorocyclohexadiene-cis,cis-1,2-diol-1-carboxylate + NAD+  (cytoplasm)
   Genes: WP_004151769.1

7. 5-Fluorocyclohexadiene-cis,cis-1,2-diol-1-carboxylate:NAD+oxidoreductase (decarboxylating) (5FCHDCOR)
   5-Fluorocyclohexadiene-cis,cis-1,2-diol-1-carboxylate + NAD+ ⇌ 4-Fluorocatechol + CO2 + NADH  (cytoplasm)
   Genes: WP_014907940.1

8. 4-fluorocyclohexadiene-cis,cis-1,2-diol-1-carboxylate:NAD+oxidoreductase (decarboxylating) (4FCHDCOR)
   4-Fluorocyclohexadiene-cis,cis-1,2-diol-1-carboxylate + NAD+ ⇌ 4-Fluorocatechol + CO2 + NADH  (cytoplasm)
   Genes: WP_014907940.1

9. 4-fluorocatechol:oxygen 1,2-oxidoreductase (4FCHLOR)
   4-Fluorocatechol + O2 ⇌ 3-Fluoro-cis,cis-muconate + 2 H+  (cytoplasm)
   Genes: WP_021440206.1 or K689_RS0102715

10. 4-fluorobenzoate,NADH:oxygen oxidoreductase (1,2-hydroxylating) (4FBZOR)
   4-Fluorobenzoate + H+ + NADH + O2 → 4-Fluorocyclohexadiene-cis,cis-1,2-diol-1-carboxylate + NAD+  (cytoplasm)
   Genes: WP_004151769.1

Genes: WP_004151769.1, WP_014907940.1, K689_RS0102715, WP_021440206.1